A KEGG organism pathway
Organism: Osmerus eperlanus (European smelt) (Eukaryotes > Animals > Fishes > other Teleostei) (part 2 of 2)
The steps and any description are KEGG's general ones. This genome's genes are matched to them by orthology.

Further reactions
  Phosphatidate <=> 1-Acyl-sn-glycerol 3-phosphate. Phosphatidate + CoA <=> 1-Acyl-sn-glycerol 3-phosphate + Acyl-CoA (R02241, EC 2.3.1.51). Catalysed by lysophosphatidate acyltransferase: agpat2 (134033366); lysocardiolipin and lysophospholipid acyltransferase: lclat1 (134026552); lysophospholipid acyltransferase 1/2: mboat1 (134023255), mboat2b (134024498), mboat2a (134026449); lysophosphatidic acid acyltransferase / lysophosphatidylinositol acyltransferase: agpat3 (134007556), 134017546, agpat4 (134021910); lysophosphatidiate acyltransferase: agpat5 (134022056).
  1,2-Diacyl-sn-glycerol <=> Phosphatidate. ATP + 1,2-Diacyl-sn-glycerol <=> ADP + Phosphatidate (R02240, EC 2.7.1.107). Catalysed by diacylglycerol kinase (ATP): dgke (134008548), dgkab (134024945), 134028525, 134029276, 134032133.
  Links Triacylglycerol and 1,2-Diacyl-sn-glycerol. Triacylglycerol + CoA <=> 1,2-Diacyl-sn-glycerol + Acyl-CoA (R02251, EC 2.3.1.20). Catalysed by diacylglycerol O-acyltransferase 1: 134021757, dgat1b (134022997), dgat1a (134040581); diacylglycerol O-acyltransferase 2: 134016181, dgat2 (134039439), mogat3b (134039874).
  Phosphatidylcholine <=> (9Z,12Z,15Z)-Octadecatrienoic acid. Phosphatidylcholine + H2O <=> 1-Acyl-sn-glycero-3-phosphocholine + (9Z,12Z,15Z)-Octadecatrienoic acid (R07859, EC 3.1.1.4). Catalysed by secretory phospholipase A2: 134008462, 134012137, 134015408, proca1 (134028827); phospholipase B1, membrane-associated: si:dkey-177p2.18 (134024766), 134025153, 134026648, 134026826; cytosolic phospholipase A2: 134008055, pla2g4ab (134013098), 134022212; calcium-independent phospholipase A2: pla2g6 (134016413); HRAS-like suppressor 3: 134032202, 134040021.
  Phosphatidylcholine <=> (9Z,12Z,15Z)-Octadecatrienoic acid. Phosphatidylcholine + H2O <=> 2-Acyl-sn-glycero-3-phosphocholine + (9Z,12Z,15Z)-Octadecatrienoic acid (R07860, EC 3.1.1.32). Catalysed by HRAS-like suppressor 3: 134032202, 134040021.
  Phosphatidylethanolamine <=> 1,2-Diacyl-sn-glycerol. Phosphatidylethanolamine + H2O <=> 1,2-Diacyl-sn-glycerol + Ethanolamine phosphate (R02052, EC 3.1.4.62). Catalysed by sphingomyelin synthase / ceramide phosphoethanolamine synthase / phosphatidylethanolamine phospholipase C: sgms2b (134009530), sgms1a (134022352), sgms1b (134031593), sgms2a (134033962); ceramide phosphoethanolamine synthase / phosphatidylethanolamine phospholipase C: 134022048, 134030968.
  Phosphatidylethanolamine <=> Phosphatidyl-N-methylethanolamine. S-Adenosyl-L-methionine + Phosphatidylethanolamine <=> S-Adenosyl-L-homocysteine + Phosphatidyl-N-methylethanolamine (R02056, EC 2.1.1.17). Catalysed by phosphatidylethanolamine/phosphatidyl-N-methylethanolamine N-methyltransferase: pemt (134031344).
  Phosphatidyl-N-methylethanolamine <=> Phosphatidyl-N-dimethylethanolamine. S-Adenosyl-L-methionine + Phosphatidyl-N-methylethanolamine <=> S-Adenosyl-L-homocysteine + Phosphatidyl-N-dimethylethanolamine (R03424, EC 2.1.1.71). Catalysed by phosphatidylethanolamine/phosphatidyl-N-methylethanolamine N-methyltransferase: pemt.
  Phosphatidyl-N-dimethylethanolamine <=> Phosphatidylcholine. S-Adenosyl-L-methionine + Phosphatidyl-N-dimethylethanolamine <=> S-Adenosyl-L-homocysteine + Phosphatidylcholine (R01320, EC 2.1.1.71). Catalysed by phosphatidylethanolamine/phosphatidyl-N-methylethanolamine N-methyltransferase: pemt.
  Phosphatidylethanolamine <=> 1,2-Diacyl-sn-glycerol. CDP-ethanolamine + 1,2-Diacyl-sn-glycerol <=> CMP + Phosphatidylethanolamine (R02057, EC 2.7.8.1). Catalysed by ethanolaminephosphotransferase: selenoi (134025092); choline/ethanolamine phosphotransferase: cept1b (134007763), 134019351.
  Phosphatidylserine <=> Phosphatidylethanolamine. Phosphatidylethanolamine + L-Serine <=> Phosphatidylserine + Ethanolamine (R07376, EC 2.7.8.29). Catalysed by phosphatidylserine synthase 2: ptdss2 (134020933).
  ADP <=> ATP. ATP + NDP <=> ADP + Nucleoside triphosphate (R00331, EC 2.7.4.6). Catalysed by nucleoside-diphosphate kinase: nme7 (134011304), 134015446, 134016781, nme6 (134025260), nme4 (134038825), nme3 (134039163); adenylate/nucleoside-diphosphate kinase: ak9 (134025461).
  L-Ornithine <=> L-Glutamate 5-semialdehyde. L-Ornithine + 2-Oxoglutarate <=> L-Glutamate 5-semialdehyde + L-Glutamate (R00667, EC 2.6.1.13). Catalysed by ornithine--oxo-acid transaminase: oat (134031214).
  L-Glutamate 5-semialdehyde <=> L-Glutamyl 5-phosphate. L-Glutamate 5-semialdehyde + Orthophosphate + NADP+ <=> L-Glutamyl 5-phosphate + NADPH + H+ (R03313, EC 1.2.1.41). Catalysed by delta-1-pyrroline-5-carboxylate synthetase: aldh18a1.
  L-Ornithine <=> Putrescine. L-Ornithine <=> Putrescine + CO2 (R00670, EC 4.1.1.17). Catalysed by ornithine decarboxylase: odc1 (134026221).
  N-Methylputrescine <=> 1-Methylpyrrolinium. N-Methylputrescine + Oxygen + H+ <=> 1-Methylpyrrolinium + Hydrogen peroxide + Ammonia (R04027, EC 1.4.3.21). Catalysed by primary-amine oxidase: aoc2.
  S-Adenosylmethioninamine + Putrescine <=> Spermidine. S-Adenosylmethioninamine + Putrescine <=> 5'-Methylthioadenosine + Spermidine (R01920, EC 2.5.1.16). Catalysed by spermidine synthase: srm (134019392).
  sn-Glycerol 3-phosphate <=> Glycerone phosphate. sn-Glycerol 3-phosphate + NAD+ <=> Glycerone phosphate + NADH + H+ (R00842, EC 1.1.1.8). Catalysed by glycerol-3-phosphate dehydrogenase (NAD+): 134027318.
  sn-Glycerol 3-phosphate <=> Glycerone phosphate. sn-Glycerol 3-phosphate + FAD <=> Glycerone phosphate + FADH2 (R00848, EC 1.1.5.3). Catalysed by glycerol-3-phosphate dehydrogenase: gpd2 (134007168).
  sn-Glycerol 3-phosphate <=> 1-Acyl-sn-glycerol 3-phosphate. sn-Glycerol 3-phosphate + Acyl-CoA <=> 1-Acyl-sn-glycerol 3-phosphate + CoA (R00851, EC 2.3.1.15). Catalysed by glycerol-3-phosphate O-acyltransferase 1/2: gpat2 (134011860), gpam (134031154).
  D-Ribulose 5-phosphate <=> D-Xylulose 5-phosphate (R01529, EC 5.1.3.1). Catalysed by ribulose-phosphate 3-epimerase: rpe (134017518).
  4-Hydroxy-3-polyprenylbenzoate <=> 3,4-Dihydroxy-5-polyprenylbenzoate. 4-Hydroxy-3-polyprenylbenzoate + 2 Reduced [2Fe-2S] ferredoxin + Oxygen + 2 H+ <=> 3,4-Dihydroxy-5-polyprenylbenzoate + 2 Oxidized [2Fe-2S] ferredoxin + H2O (R08770, EC 1.14.15.45). Catalysed by 4-hydroxy-3-polyprenylbenzoate 5-hydroxylase / 2-methoxy-6-polyprenylphenol 4-hydroxylase: coq6 (134026935).
  3,4-Dihydroxy-5-polyprenylbenzoate <=> 3-Methoxy-4-hydroxy-5-polyprenylbenzoate. 3,4-Dihydroxy-5-polyprenylbenzoate + S-Adenosyl-L-methionine <=> 3-Methoxy-4-hydroxy-5-polyprenylbenzoate + S-Adenosyl-L-homocysteine (R08771, EC 2.1.1.114). Catalysed by polyprenyldihydroxybenzoate methyltransferase / 3-demethylubiquinol 3-O-methyltransferase: coq3 (134023200).
  3-Methoxy-4-hydroxy-5-polyprenylbenzoate <=> 2-Polyprenyl-6-methoxyphenol. 3-Methoxy-4-hydroxy-5-polyprenylbenzoate <=> 2-Polyprenyl-6-methoxyphenol + CO2 (R08772, EC 4.1.1.130). Catalysed by 4-hydroxy-3-methoxy-5-polyprenylbenzoate decarboxylase: coq4 (134038908).
  2-Polyprenyl-6-methoxyphenol <=> 2-Polyprenyl-6-methoxy-1,4-benzoquinone. 2-Polyprenyl-6-methoxyphenol + Oxygen <=> 2-Polyprenyl-6-methoxy-1,4-benzoquinone + H2O (R08773, EC 1.14.13.-). Catalysed by 4-hydroxy-3-polyprenylbenzoate 5-hydroxylase / 2-methoxy-6-polyprenylphenol 4-hydroxylase: coq6.
  2-Polyprenyl-6-methoxy-1,4-benzoquinone <=> 2-Polyprenyl-3-methyl-6-methoxy-1,4-benzoquinone. 2-Polyprenyl-6-methoxy-1,4-benzoquinone + S-Adenosyl-L-methionine <=> 2-Polyprenyl-3-methyl-6-methoxy-1,4-benzoquinone + S-Adenosyl-L-homocysteine (R08774). Catalysed by 2-methoxy-6-polyprenyl-1,4-benzoquinol methylase: coq5.
  2-Polyprenyl-3-methyl-5-hydroxy-6-methoxy-1,4-benzoquinone <=> Ubiquinone. 2-Polyprenyl-3-methyl-5-hydroxy-6-methoxy-1,4-benzoquinone + S-Adenosyl-L-methionine <=> Ubiquinone + S-Adenosyl-L-homocysteine (R08781, EC 2.1.1.64). Catalysed by polyprenyldihydroxybenzoate methyltransferase / 3-demethylubiquinol 3-O-methyltransferase: coq3.
  2-Polyprenyl-3-methyl-6-methoxy-1,4-benzoquinone <=> 2-Polyprenyl-3-methyl-5-hydroxy-6-methoxy-1,4-benzoquinone. 2-Polyprenyl-3-methyl-6-methoxy-1,4-benzoquinone + NADH + Oxygen <=> 2-Polyprenyl-3-methyl-5-hydroxy-6-methoxy-1,4-benzoquinone + NAD+ + H2O (R13408, EC 1.14.13.253). Catalysed by 3-demethoxyubiquinone 3-hydroxylase (NADH): coq7 (134008636), 134036665.
  D-Fructose 6-phosphate <=> D-Fructose 1,6-bisphosphate. ATP + D-Fructose 6-phosphate <=> ADP + D-Fructose 1,6-bisphosphate (R00756, EC 2.7.1.11). Catalysed by 6-phosphofructokinase 1: pfkla (134017555), pfkma (134018554), pfkmb (134023598), pfkpa (134034776), 134036999.
  D-Fructose 1,6-bisphosphate <=> Glycerone phosphate + D-Glyceraldehyde 3-phosphate (R01068, EC 4.1.2.13). Catalysed by fructose-bisphosphate aldolase, class I: aldoaa (134013669), aldoca (134029396), aldoab (134030863), aldob (134032018), aldocb (134040142).
  D-Glyceraldehyde 3-phosphate <=> Glycerone phosphate (R01015, EC 5.3.1.1). Catalysed by triosephosphate isomerase (TIM): tpi1b (134023554).
  D-Glyceraldehyde 3-phosphate <=> 3-Phospho-D-glyceroyl phosphate. D-Glyceraldehyde 3-phosphate + Orthophosphate + NAD+ <=> 3-Phospho-D-glyceroyl phosphate + NADH + H+ (R01061, EC 1.2.1.12). Catalysed by glyceraldehyde 3-phosphate dehydrogenase (phosphorylating): gapdh (134023612), 134040528; glyceraldehyde-3-phosphate dehydrogenase (phosphorylating), spermatogenic: gapdhs (134023420).
  D-Glyceraldehyde 3-phosphate + D-Fructose 6-phosphate <=> D-Erythrose 4-phosphate + D-Xylulose 5-phosphate. D-Fructose 6-phosphate + D-Glyceraldehyde 3-phosphate <=> D-Erythrose 4-phosphate + D-Xylulose 5-phosphate (R01067, EC 2.2.1.1). Catalysed by transketolase: 134018401, tktb (134018502), tkta (134028133).
  D-Glyceraldehyde 3-phosphate + Sedoheptulose 7-phosphate <=> D-Xylulose 5-phosphate + D-Ribose 5-phosphate. Sedoheptulose 7-phosphate + D-Glyceraldehyde 3-phosphate <=> D-Ribose 5-phosphate + D-Xylulose 5-phosphate (R01641, EC 2.2.1.1). Catalysed by transketolase: 134018401, tktb, tkta.
  D-Ribose 5-phosphate <=> 5-Phospho-alpha-D-ribose 1-diphosphate. ATP + D-Ribose 5-phosphate <=> AMP + 5-Phospho-alpha-D-ribose 1-diphosphate (R01049, EC 2.7.6.1). Catalysed by ribose-phosphate pyrophosphokinase: 134007413, prps1a (134013754).
  D-Ribose 5-phosphate <=> D-Ribulose 5-phosphate (R01056, EC 5.3.1.6). Catalysed by ribose 5-phosphate isomerase A: rpia (134026400).
  D-Glyceraldehyde 3-phosphate + Sedoheptulose 7-phosphate <=> D-Erythrose 4-phosphate + D-Fructose 6-phosphate. Sedoheptulose 7-phosphate + D-Glyceraldehyde 3-phosphate <=> D-Erythrose 4-phosphate + D-Fructose 6-phosphate (R08575, EC 2.2.1.2). Catalysed by transaldolase: taldo1 (134027834).
  D-Fructose 6-phosphate <=> D-Fructose 1,6-bisphosphate. D-Fructose 1,6-bisphosphate + H2O <=> D-Fructose 6-phosphate + Orthophosphate (R00762, EC 3.1.3.11). Catalysed by fructose-1,6-bisphosphatase I: fbp1a (134011778), fbp2 (134011789), 134038891.
  L-2-Aminoadipate <=> 2-Oxoadipate. L-2-Aminoadipate + 2-Oxoglutarate <=> 2-Oxoadipate + L-Glutamate (R01939, EC 2.6.1.39). Catalysed by kynurenine/2-aminoadipate aminotransferase: aadat (134009556).
  2-Oxoadipate <=> Glutaryl-CoA. 2-Oxoadipate + CoA + NAD+ <=> Glutaryl-CoA + CO2 + NADH + H+ (R01933, EC 1.2.1.-). Catalysed by dihydrolipoyl dehydrogenase: dldh; 2-oxoglutarate dehydrogenase E2 component (dihydrolipoamide succinyltransferase): 134024889, dlst; 2-oxoadipate dehydrogenase E1 component: dhtkd1 (134021402).
  L-2-Aminoadipate 6-semialdehyde <=> N6-(L-1,3-Dicarboxypropyl)-L-lysine. N6-(L-1,3-Dicarboxypropyl)-L-lysine + NAD+ + H2O <=> L-Glutamate + L-2-Aminoadipate 6-semialdehyde + NADH + H+ (R02313, EC 1.5.1.9). Catalysed by alpha-aminoadipic semialdehyde synthase: aass (134021266).
  N6-(L-1,3-Dicarboxypropyl)-L-lysine <=> L-Lysine. N6-(L-1,3-Dicarboxypropyl)-L-lysine + NADP+ + H2O <=> L-Lysine + 2-Oxoglutarate + NADPH + H+ (R00716, EC 1.5.1.8). Catalysed by alpha-aminoadipic semialdehyde synthase: aass.
  L-2-Aminoadipate <=> L-2-Aminoadipate 6-semialdehyde. L-2-Aminoadipate 6-semialdehyde + NAD+ + H2O <=> L-2-Aminoadipate + NADH + H+ (R03102, EC 1.2.1.31). Catalysed by aldehyde dehydrogenase family 7 member A1: aldh7a1.
  L-2-Aminoadipate <=> L-2-Aminoadipate 6-semialdehyde. L-2-Aminoadipate 6-semialdehyde + NADP+ + H2O <=> L-2-Aminoadipate + NADPH + H+ (R03103, EC 1.2.1.31). Catalysed by aldehyde dehydrogenase family 7 member A1: aldh7a1.
  Cephalosporin C <=> (7R)-7-(5-Carboxy-5-oxopentanoyl)aminocephalosporinate. Cephalosporin C + H2O + Oxygen <=> (7R)-7-(5-Carboxy-5-oxopentanoyl)aminocephalosporinate + Ammonia + Hydrogen peroxide (R07400, EC 1.4.3.3). Catalysed by D-amino-acid oxidase: 134012175.
  S-Adenosyl-L-methionine <=> S-Adenosylmethioninamine. S-Adenosyl-L-methionine + H+ <=> S-Adenosylmethioninamine + CO2 (R00178, EC 4.1.1.50). Catalysed by S-adenosylmethionine decarboxylase: amd1 (134025096).
  L-Arginine <=> Urea + L-Ornithine. L-Arginine + H2O <=> L-Ornithine + Urea (R00551, EC 3.5.3.1). Catalysed by arginase: arg2 (134026452), arg1 (134031773).
  L-Arginine <=> L-Citrulline. 2 L-Arginine + 4 Oxygen + 3 NADPH + 3 H+ <=> 2 Nitric oxide + 2 L-Citrulline + 3 NADP+ + 4 H2O (R00557, EC 1.14.13.39). Catalysed by nitric-oxide synthase, brain: nos1 (134011798); nitric-oxide synthase, inducible: nos2b (134029650), 134031751.
  Propanoyl-CoA <=> (S)-Methylmalonyl-CoA. ATP + Propanoyl-CoA + HCO3- <=> ADP + Orthophosphate + (S)-Methylmalonyl-CoA (R01859, EC 6.4.1.3). Catalysed by propionyl-CoA carboxylase alpha subunit: pcca (134007944); propionyl-CoA carboxylase beta subunit: pccb (134026358).
  Isocitrate <=> 2-Oxoglutarate. Isocitrate + NAD+ <=> 2-Oxoglutarate + CO2 + NADH + H+ (R00709, EC 1.1.1.41). Catalysed by isocitrate dehydrogenase (NAD+): 134027984.
  Isocitrate <=> Oxalosuccinate. Isocitrate + NADP+ <=> Oxalosuccinate + NADPH + H+ (R01899, EC 1.1.1.42). Catalysed by isocitrate dehydrogenase: 134027751.
  Oxalosuccinate <=> 2-Oxoglutarate. Oxalosuccinate <=> 2-Oxoglutarate + CO2 (R00268, EC 1.1.1.42). Catalysed by isocitrate dehydrogenase: 134027751.
  (S)-Malate <=> Fumarate. (S)-Malate <=> Fumarate + H2O (R01082, EC 4.2.1.2). Catalysed by fumarate hydratase, class II: fh (134031035).
  D-Glucose 1-phosphate <=> alpha-D-Glucose 6-phosphate (R00959, EC 5.4.2.2). Catalysed by phosphoglucomutase: pgm1 (134013147), 134036878; phosphoglucomutase / phosphopentomutase: pgm2 (134033991).
  alpha-D-Glucose 6-phosphate <=> beta-D-Glucose 6-phosphate (R02739, EC 5.3.1.9). Catalysed by glucose-6-phosphate isomerase: gpia (134021653), gpib (134028089).
  beta-D-Glucose 6-phosphate <=> D-Glucono-1,5-lactone 6-phosphate. beta-D-Glucose 6-phosphate + NADP+ <=> D-Glucono-1,5-lactone 6-phosphate + NADPH + H+ (R02736, EC 1.1.1.363, 1.1.1.49). Catalysed by hexose-6-phosphate dehydrogenase: h6pd (134018575).
  D-Glucono-1,5-lactone 6-phosphate <=> 6-Phospho-D-gluconate. D-Glucono-1,5-lactone 6-phosphate + H2O <=> 6-Phospho-D-gluconate (R02035, EC 3.1.1.31). Catalysed by 6-phosphogluconolactonase: pgls (134010428); hexose-6-phosphate dehydrogenase: h6pd.
  6-Phospho-D-gluconate <=> D-Ribulose 5-phosphate. 6-Phospho-D-gluconate + NADP+ <=> D-Ribulose 5-phosphate + CO2 + NADPH + H+ (R01528, EC 1.1.1.44). Catalysed by 6-phosphogluconate dehydrogenase: pgd (134019400).
  6-Phospho-D-gluconate <=> D-Ribulose 5-phosphate. 6-Phospho-D-gluconate + NAD+ <=> D-Ribulose 5-phosphate + CO2 + NADH + H+ (R10221, EC 1.1.1.343). Catalysed by 6-phosphogluconate dehydrogenase: pgd.
  alpha-D-Glucose 6-phosphate <=> beta-D-Fructose 6-phosphate (R02740, EC 5.3.1.9). Catalysed by glucose-6-phosphate isomerase: gpia, gpib.
  alpha-D-Glucose 6-phosphate <=> D-Fructose 6-phosphate (R13199, EC 5.3.1.9). Catalysed by glucose-6-phosphate isomerase: gpia, gpib.
  D-Glucose 1-phosphate <=> D-Glucose 6-phosphate (R08639, EC 5.4.2.2). Catalysed by phosphoglucomutase: pgm1, 134036878.
  D-Glucose 6-phosphate <=> D-Glucose. ATP + D-Glucose <=> ADP + D-Glucose 6-phosphate (R00299, EC 2.7.1.1, 2.7.1.2). Catalysed by hexokinase: 134008497, hk2 (134011826), 134022464, hkdc1 (134022466); glucokinase: gck (134011873).
  D-Glucono-1,5-lactone <=> D-Gluconic acid. D-Glucono-1,5-lactone + H2O <=> D-Gluconic acid (R01519, EC 3.1.1.17). Catalysed by gluconolactonase: rgn (134007955).
  D-Gluconic acid <=> 6-Phospho-D-gluconate. ATP + D-Gluconic acid <=> ADP + 6-Phospho-D-gluconate (R01737, EC 2.7.1.12). Catalysed by gluconokinase: 134014999.
  D-Glucose 6-phosphate <=> D-Glucose. D-Glucose 6-phosphate + H2O <=> D-Glucose + Orthophosphate (R00303, EC 3.1.3.9). Catalysed by glucose-6-phosphatase: 134009110, g6pc3 (134031163), 134031430, g6pc1a.1 (134031432).
  D-Glucose 6-phosphate <=> D-Fructose 6-phosphate (R00771, EC 5.3.1.9). Catalysed by glucose-6-phosphate isomerase: gpia, gpib.
  1D-myo-Inositol 3-phosphate <=> myo-Inositol. 1D-myo-Inositol 3-phosphate + H2O <=> myo-Inositol + Orthophosphate (R01187, EC 3.1.3.25). Catalysed by myo-inositol-1(or 4)-monophosphatase: 134035203, impa1 (134036026).
  Starch <=> D-Glucose 1-phosphate. Starch + Orthophosphate <=> Amylose + D-Glucose 1-phosphate (R02111, EC 2.4.1.1). Catalysed by glycogen phosphorylase: 134009908, pygma (134013629), pygb (134022253), pygl (134026286); glycogen debranching enzyme: 134034848, agla (134036612).
  Starch <=> Maltose + Dextrin. Starch <=> Dextrin + Maltose (R02112, EC 3.2.1.1). Catalysed by alpha-amylase: 134035113, amy2a (134036840).
  Maltodextrin <=> Maltose. Maltodextrin + H2O <=> Maltose (R11262, EC 3.2.1.1). Catalysed by alpha-amylase: 134035113, amy2a.
  alpha,alpha-Trehalose <=> D-Glucose. alpha,alpha-Trehalose + H2O <=> 2 D-Glucose (R00010, EC 3.2.1.28). Catalysed by alpha,alpha-trehalase: treh (134029217).
  Succinate <=> Succinyl-CoA. GTP + Succinate + CoA <=> GDP + Orthophosphate + Succinyl-CoA (R00432, EC 6.2.1.4). Catalysed by succinyl-CoA synthetase alpha subunit: suclg1 (134033264); succinyl-CoA synthetase beta subunit: sucla2 (134017127), suclg2 (134026785).
  Succinate <=> Succinyl-CoA. ITP + Succinate + CoA <=> IDP + Orthophosphate + Succinyl-CoA (R00727, EC 6.2.1.4). Catalysed by succinyl-CoA synthetase alpha subunit: suclg1; succinyl-CoA synthetase beta subunit: sucla2, suclg2.
  Succinate <=> Fumarate. Quinone + Succinate <=> Hydroquinone + Fumarate (R02164, EC 1.3.5.1). Catalysed by succinate dehydrogenase (ubiquinone) flavoprotein subunit: sdha (134040885); succinate dehydrogenase (ubiquinone) iron-sulfur subunit: 134019303, sdhb (134023002); succinate dehydrogenase (ubiquinone) cytochrome b560 subunit: sdhc (134037039); succinate dehydrogenase (ubiquinone) membrane anchor subunit: sdhdb (134028719), 134039931.
  L-Threonine <=> Glycine. L-Threonine <=> Glycine + Acetaldehyde (R00751, EC 4.1.2.48). Catalysed by threonine aldolase: tha1 (134030856).
  L-Threonine <=> 2-Oxobutanoate. L-Threonine <=> 2-Oxobutanoate + Ammonia (R00996, EC 4.3.1.19). Catalysed by threonine dehydratase: 134022385; L-serine/L-threonine ammonia-lyase: 134012179, sdsl.
  Fe-coproporphyrin III <=> Coproporphyrin III. Fe-coproporphyrin III + 2 H+ <=> Coproporphyrin III + Fe2+ (R11329, EC 4.99.1.9). Catalysed by protoporphyrin/coproporphyrin ferrochelatase: fech.
  Aminofructose 6-phosphate <=> Iminoerythrose 4-phosphate. Aminofructose 6-phosphate + D-Ribose 5-phosphate <=> Iminoerythrose 4-phosphate + Sedoheptulose 7-phosphate (R06590, EC 2.2.1.1). Catalysed by transketolase: 134018401, tktb, tkta.
  Cadaverine <=> 5-Aminopentanal. Cadaverine + H2O + Oxygen <=> 5-Aminopentanal + Ammonia + Hydrogen peroxide (R06740, EC 1.4.3.21). Catalysed by primary-amine oxidase: aoc2.
  AMP <=> ADP. ADP + H2O <=> AMP + Orthophosphate (R00122, EC 3.6.1.5). Catalysed by apyrase: entpd3, entpd8, entpd1.
  AMP <=> ADP. ATP + AMP <=> 2 ADP (R00127, EC 2.7.4.3). Catalysed by adenylate kinase: ak2 (134006763), ak8 (134015109), ak4 (134015710), ak7b (134026786), ak5 (134036369), ak1 (134038984); adenylate kinase: ak6 (134015085); adenylate/nucleoside-diphosphate kinase: ak9.
  AMP <=> IMP. AMP + H2O <=> IMP + Ammonia (R00181, EC 3.5.4.6). Catalysed by AMP deaminase: ampd2b (134019238), ampd1 (134019311), 134019551, 134021190, ampd3a (134027677).
  IMP <=> 1-(5'-Phosphoribosyl)-5-formamido-4-imidazolecarboxamide. IMP + H2O <=> 1-(5'-Phosphoribosyl)-5-formamido-4-imidazolecarboxamide (R01127, EC 3.5.4.10). Catalysed by phosphoribosylaminoimidazolecarboxamide formyltransferase / IMP cyclohydrolase: atic (134007304).
  Xanthosine 5'-phosphate <=> Xanthine. Xanthosine 5'-phosphate + Diphosphate <=> Xanthine + 5-Phospho-alpha-D-ribose 1-diphosphate (R02142, EC 2.4.2.8). Catalysed by hypoxanthine phosphoribosyltransferase: hprt1l (134021698), hprt1 (134032737).
  Xanthosine 5'-phosphate <=> Xanthosine. Xanthosine 5'-phosphate + H2O <=> Xanthosine + Orthophosphate (R02719, EC 3.1.3.5). Catalysed by 5'-nucleotidase: nt5e (134024731), 134026257.
  Xanthosine <=> Xanthine. Xanthosine + Orthophosphate <=> Xanthine + alpha-D-Ribose 1-phosphate (R02297, EC 2.4.2.1). Catalysed by purine-nucleoside phosphorylase: pnp5a (134009596), pnp6 (134021014), pnp4b (134023091), pnp4a (134033861), pnp5b (134037023).
  AMP <=> ADP. Nucleoside triphosphate + AMP <=> NDP + ADP (R00333, EC 2.7.4.10). Catalysed by nucleoside-triphosphate--adenylate kinase: ak3 (134033408).
  L-Asparagine <=> L-Aspartate. L-Asparagine + H2O <=> L-Aspartate + Ammonia (R00485, EC 3.5.1.1). Catalysed by L-asparaginase / beta-aspartyl-peptidase: si:dkey-103j14.5 (134021899), asrgl1 (134022637).
  Sulfate <=> Adenylyl sulfate. ATP + Sulfate <=> Diphosphate + Adenylyl sulfate (R00529, EC 2.7.7.4). Catalysed by 3'-phosphoadenosine 5'-phosphosulfate synthase: 134022337, papss2b (134031591), papss1 (134034339).
  L-Asparagine <=> L-Aspartate. ATP + L-Aspartate + L-Glutamine + H2O <=> AMP + Diphosphate + L-Asparagine + L-Glutamate (R00578, EC 6.3.5.4). Catalysed by asparagine synthase (glutamine-hydrolysing): 134040624, asns (134040626).
  N-Acetylornithine <=> L-Ornithine. N-Acetylornithine + H2O <=> Acetate + L-Ornithine (R00669, EC 3.5.1.14). Catalysed by aminoacylase: 134026573.
  (S)-Lactate <=> Pyruvate. (S)-Lactate + NAD+ <=> Pyruvate + NADH + H+ (R00703, EC 1.1.1.27). Catalysed by L-lactate dehydrogenase: ldha (134021304), 134021393, ldhba (134037497).
  Ethanol <=> Acetaldehyde. Ethanol + NADP+ <=> Acetaldehyde + NADPH + H+ (R00746, EC 1.1.1.2). Catalysed by alcohol dehydrogenase (NADP+): akr1a1a (134011897), akr1a1b (134012842).
  Ethanol <=> Acetaldehyde. Ethanol + NAD+ <=> Acetaldehyde + NADH + H+ (R00754, EC 1.1.1.1). Catalysed by S-(hydroxymethyl)glutathione dehydrogenase / alcohol dehydrogenase: 134027141, adh5 (134032581), 134032596.
  5-Phosphoribosylamine <=> 5-Phospho-alpha-D-ribose 1-diphosphate. 5-Phosphoribosylamine + Diphosphate + L-Glutamate <=> L-Glutamine + 5-Phospho-alpha-D-ribose 1-diphosphate + H2O (R01072, EC 2.4.2.14). Catalysed by amidophosphoribosyltransferase: ppat (134011013).
  L-Leucine <=> 4-Methyl-2-oxopentanoate. L-Leucine + 2-Oxoglutarate <=> 4-Methyl-2-oxopentanoate + L-Glutamate (R01090, EC 2.6.1.42). Catalysed by branched-chain amino acid aminotransferase: bcat2, bcat1.
  Butanoyl-CoA <=> Crotonoyl-CoA. Butanoyl-CoA + FAD <=> FADH2 + Crotonoyl-CoA (R01175, EC 1.3.3.6, 1.3.8.1, 1.3.8.7). Catalysed by acyl-CoA oxidase: acox1, acox3; butyryl-CoA dehydrogenase: acads (134038515); acyl-CoA dehydrogenase: acadm (134035946); short-chain 2-methylacyl-CoA dehydrogenase: 134031215.
  alpha-D-Glucose <=> beta-D-Glucose (R01602, EC 5.1.3.3). Catalysed by aldose 1-epimerase: galm (134022549).
  beta-D-Glucose <=> beta-D-Glucose 6-phosphate. ATP + beta-D-Glucose <=> ADP + beta-D-Glucose 6-phosphate (R01600, EC 2.7.1.1, 2.7.1.2). Catalysed by hexokinase: 134008497, hk2, 134022464, hkdc1; glucokinase: gck.
  beta-D-Glucose <=> beta-D-Glucose 6-phosphate. beta-D-Glucose + ADP <=> beta-D-Glucose 6-phosphate + AMP (R09086, EC 2.7.1.147). Catalysed by ADP-dependent glucokinase: adpgk2 (134007305), adpgk (134021692).
  alpha-D-Glucose <=> alpha-D-Glucose 6-phosphate. ATP + alpha-D-Glucose <=> ADP + alpha-D-Glucose 6-phosphate (R01786, EC 2.7.1.1, 2.7.1.2). Catalysed by hexokinase: 134008497, hk2, 134022464, hkdc1; glucokinase: gck.
  (S)-3-Hydroxybutanoyl-CoA <=> Acetoacetyl-CoA. (S)-3-Hydroxybutanoyl-CoA + NAD+ <=> Acetoacetyl-CoA + NADH + H+ (R01975, EC 1.1.1.35). Catalysed by 3-hydroxyacyl-CoA dehydrogenase: hadh (134034372); enoyl-CoA hydratase / 3-hydroxyacyl-CoA dehydrogenase / 3,2-trans-enoyl-CoA isomerase: ehhadh (134017548).
  2-Hexaprenyl-3-methyl-5-hydroxy-6-methoxy-1,4-benzoquinone <=> Ubiquinone-6. 2-Hexaprenyl-3-methyl-5-hydroxy-6-methoxy-1,4-benzoquinone + S-Adenosyl-L-methionine <=> Ubiquinone-6 + S-Adenosyl-L-homocysteine (R02175, EC 2.1.1.64). Catalysed by polyprenyldihydroxybenzoate methyltransferase / 3-demethylubiquinol 3-O-methyltransferase: coq3.
  Bilirubin <=> Bilirubin beta-diglucuronide. 2 UDP-glucuronate + Bilirubin <=> 2 UDP + Bilirubin beta-diglucuronide (R02389, EC 2.4.1.17). Catalysed by glucuronosyltransferase: 134016462, 134016463, 134016466, 134021530, 134028548, 134031083.
  Bilirubin beta-diglucuronide <=> D-Urobilinogen. Bilirubin beta-diglucuronide + 2 H2O + 3 Reduced acceptor <=> D-Urobilinogen + 2 D-Glucuronate + 3 Acceptor (R04979, EC 3.2.1.31). Catalysed by beta-glucuronidase: gusb (134040130).
  Bilirubin <=> Biliverdin. Bilirubin + NAD+ <=> Biliverdin + NADH + H+ (R02391, EC 1.3.1.24). Catalysed by biliverdin reductase: blvra (134036671); biliverdin reductase / flavin reductase: blvrb (134028704).
  Bilirubin <=> Biliverdin. Bilirubin + NADP+ <=> Biliverdin + NADPH + H+ (R02393, EC 1.3.1.24). Catalysed by biliverdin reductase: blvra; biliverdin reductase / flavin reductase: blvrb.
  Prunasin <=> Mandelonitrile. Prunasin + H2O <=> Mandelonitrile + D-Glucose (R02558, EC 3.2.1.21). Catalysed by beta-glucosidase: gba3.
  Long-chain acyl-CoA <=> Long-chain fatty acid. Long-chain acyl-CoA + H2O <=> Long-chain fatty acid + CoA (R09450, EC 3.1.2.2). Catalysed by acyl-coenzyme A thioesterase 1/2/4: 134021250, acot20 (134024475); acyl-coenzyme A thioesterase THEM4: them4 (134023712); acyl-coenzyme A thioesterase 7: acot7 (134019089).
  Long-chain acyl-CoA <=> Long-chain alcohol. Long-chain acyl-CoA + 2 NADPH + 2 H+ <=> Long-chain alcohol + 2 NADP+ + CoA (R10104, EC 1.2.1.84). Catalysed by alcohol-forming fatty acyl-CoA reductase: far1 (134021205), si:dkey-97m3.1 (134037430).
  Prunasin <=> Amygdalin. Prunasin + D-Glucose <=> Amygdalin + H2O (R02985, EC 3.2.1.21). Catalysed by beta-glucosidase: gba3.
  (S)-3-Hydroxybutanoyl-CoA <=> Crotonoyl-CoA. (S)-3-Hydroxybutanoyl-CoA <=> Crotonoyl-CoA + H2O (R03026, EC 4.2.1.17). Catalysed by enoyl-CoA hydratase: echs1 (134022317); enoyl-CoA hydratase / 3-hydroxyacyl-CoA dehydrogenase / 3,2-trans-enoyl-CoA isomerase: ehhadh; enoyl-CoA hydratase / long-chain 3-hydroxyacyl-CoA dehydrogenase: hadhaa (134025068), hadhab (134026534).
  (S)-2-Methylbutanoyl-CoA <=> 2-Methylbut-2-enoyl-CoA. (S)-2-Methylbutanoyl-CoA + Acceptor <=> 2-Methylbut-2-enoyl-CoA + Reduced acceptor (R03172, EC 1.3.8.1, 1.3.8.5, 1.3.8.7). Catalysed by butyryl-CoA dehydrogenase: acads; acyl-CoA dehydrogenase: acadm; short-chain 2-methylacyl-CoA dehydrogenase: 134031215.
  Links (S)-2-Methylbutanoyl-CoA and CoA. (S)-2-Methylbutanoyl-CoA + Enzyme N6-(dihydrolipoyl)lysine <=> CoA + [Dihydrolipoyllysine-residue (2-methylpropanoyl)transferase] S-(2-methylbutanoyl)dihydrolipoyllysine (R03174, EC 2.3.1.168). Catalysed by 2-oxoisovalerate dehydrogenase E2 component (dihydrolipoyl transacylase): dbt (134012973).
  Lathosterol <=> 5alpha-Cholest-8-en-3beta-ol (R03353, EC 5.3.3.5). Catalysed by cholestenol Delta-isomerase: ebp.
  Calcidiol <=> Vitamin D3. Calcidiol + [Oxidized NADPH---hemoprotein reductase] + H2O <=> Vitamin D3 + [Reduced NADPH---hemoprotein reductase] + Oxygen (R03611, EC 1.14.14.24). Catalysed by vitamin D 25-hydroxylase: cyp2r1 (134028541).
  5-Phosphoribosylamine <=> 5'-Phosphoribosylglycinamide. ATP + 5-Phosphoribosylamine + Glycine <=> ADP + Orthophosphate + 5'-Phosphoribosylglycinamide (R04144, EC 6.3.4.13). Catalysed by phosphoribosylamine--glycine ligase / phosphoribosylglycinamide formyltransferase / phosphoribosylformylglycinamidine cyclo-ligase: gart (134007489).
  5'-Phosphoribosylglycinamide <=> 5'-Phosphoribosyl-N-formylglycinamide. 10-Formyltetrahydrofolate + 5'-Phosphoribosylglycinamide <=> Tetrahydrofolate + 5'-Phosphoribosyl-N-formylglycinamide (R04325, EC 2.1.2.2). Catalysed by phosphoribosylamine--glycine ligase / phosphoribosylglycinamide formyltransferase / phosphoribosylformylglycinamidine cyclo-ligase: gart.
  5'-Phosphoribosyl-N-formylglycinamide <=> 2-(Formamido)-N1-(5'-phosphoribosyl)acetamidine. ATP + 5'-Phosphoribosyl-N-formylglycinamide + L-Glutamine + H2O <=> ADP + Orthophosphate + 2-(Formamido)-N1-(5'-phosphoribosyl)acetamidine + L-Glutamate (R04463, EC 6.3.5.3). Catalysed by phosphoribosylformylglycinamidine synthase: pfas (134012774).
  2-(Formamido)-N1-(5'-phosphoribosyl)acetamidine <=> Aminoimidazole ribotide. ATP + 2-(Formamido)-N1-(5'-phosphoribosyl)acetamidine <=> ADP + Orthophosphate + Aminoimidazole ribotide (R04208, EC 6.3.3.1). Catalysed by phosphoribosylamine--glycine ligase / phosphoribosylglycinamide formyltransferase / phosphoribosylformylglycinamidine cyclo-ligase: gart.
  1-(5-Phospho-D-ribosyl)-5-amino-4-imidazolecarboxylate <=> Aminoimidazole ribotide. 1-(5-Phospho-D-ribosyl)-5-amino-4-imidazolecarboxylate <=> Aminoimidazole ribotide + CO2 (R04209, EC 4.1.1.21). Catalysed by phosphoribosylaminoimidazole carboxylase / phosphoribosylaminoimidazole-succinocarboxamide synthase: paics (134011014).
  1-(5-Phospho-D-ribosyl)-5-amino-4-imidazolecarboxylate <=> 1-(5'-Phosphoribosyl)-5-amino-4-(N-succinocarboxamide)-imidazole. ATP + 1-(5-Phospho-D-ribosyl)-5-amino-4-imidazolecarboxylate + L-Aspartate <=> ADP + Orthophosphate + 1-(5'-Phosphoribosyl)-5-amino-4-(N-succinocarboxamide)-imidazole (R04591, EC 6.3.2.6). Catalysed by phosphoribosylaminoimidazole carboxylase / phosphoribosylaminoimidazole-succinocarboxamide synthase: paics.
  1-(5'-Phosphoribosyl)-5-amino-4-(N-succinocarboxamide)-imidazole <=> 1-(5'-Phosphoribosyl)-5-amino-4-imidazolecarboxamide. 1-(5'-Phosphoribosyl)-5-amino-4-(N-succinocarboxamide)-imidazole <=> Fumarate + 1-(5'-Phosphoribosyl)-5-amino-4-imidazolecarboxamide (R04559, EC 4.3.2.2). Catalysed by adenylosuccinate lyase: adsl (134039364).
  1-(5'-Phosphoribosyl)-5-amino-4-imidazolecarboxamide <=> 1-(5'-Phosphoribosyl)-5-formamido-4-imidazolecarboxamide. 10-Formyltetrahydrofolate + 1-(5'-Phosphoribosyl)-5-amino-4-imidazolecarboxamide <=> Tetrahydrofolate + 1-(5'-Phosphoribosyl)-5-formamido-4-imidazolecarboxamide (R04560, EC 2.1.2.3). Catalysed by phosphoribosylaminoimidazolecarboxamide formyltransferase / IMP cyclohydrolase: atic.
  (2S,3S)-3-Hydroxy-2-methylbutanoyl-CoA <=> 2-Methylacetoacetyl-CoA. (2S,3S)-3-Hydroxy-2-methylbutanoyl-CoA + NAD+ <=> 2-Methylacetoacetyl-CoA + NADH + H+ (R04203, EC 1.1.1.178, 1.1.1.35). Catalysed by 3-hydroxyacyl-CoA dehydrogenase: hadh; enoyl-CoA hydratase / 3-hydroxyacyl-CoA dehydrogenase / 3,2-trans-enoyl-CoA isomerase: ehhadh; 3-hydroxyacyl-CoA dehydrogenase / 3-hydroxy-2-methylbutyryl-CoA dehydrogenase: hsd17b10 (134019477).
  (2S,3S)-3-Hydroxy-2-methylbutanoyl-CoA <=> 2-Methylbut-2-enoyl-CoA. (2S,3S)-3-Hydroxy-2-methylbutanoyl-CoA <=> 2-Methylbut-2-enoyl-CoA + H2O (R04204, EC 4.2.1.17). Catalysed by enoyl-CoA hydratase: echs1; enoyl-CoA hydratase / 3-hydroxyacyl-CoA dehydrogenase / 3,2-trans-enoyl-CoA isomerase: ehhadh; enoyl-CoA hydratase / long-chain 3-hydroxyacyl-CoA dehydrogenase: hadhaa, hadhab.
  Lathosterol <=> 7-Dehydrocholesterol. Lathosterol + 2 Ferrocytochrome b5 + Oxygen + 2 H+ <=> 7-Dehydrocholesterol + 2 Ferricytochrome b5 + 2 H2O (R07215, EC 1.14.19.20). Catalysed by Delta7-sterol 5-desaturase: sc5d.
  1,7-Dimethylxanthine <=> 5-Acetylamino-6-formylamino-3-methyluracil (R07940, EC 2.3.1.5). Catalysed by arylamine N-acetyltransferase: 134027978.
  1,7-Dimethylxanthine <=> 1,7-Dimethyluric acid. 1,7-Dimethylxanthine + Oxygen + H2O <=> 1,7-Dimethyluric acid + Hydrogen peroxide (R07977, EC 1.17.3.2). Catalysed by xanthine dehydrogenase/oxidase: xdh (134007465).
  alpha-D-Glucose <=> alpha-D-Glucose 6-phosphate. alpha-D-Glucose + ADP <=> alpha-D-Glucose 6-phosphate + AMP (R09085, EC 2.7.1.147). Catalysed by ADP-dependent glucokinase: adpgk2, adpgk.
  Very-long-chain (3R)-3-hydroxyacyl-CoA <=> Very-long-chain 3-oxoacyl-CoA. Very-long-chain (3R)-3-hydroxyacyl-CoA + NADP+ <=> Very-long-chain 3-oxoacyl-CoA + NADPH + H+ (R10826, EC 1.1.1.330). Catalysed by 17beta-estradiol 17-dehydrogenase / very-long-chain 3-oxoacyl-CoA reductase: hsd17b12a (134021364), hsd17b12b (134027846), hsd20b2 (134039537).
  Very-long-chain (3R)-3-hydroxyacyl-CoA <=> Very-long-chain trans-2,3-dehydroacyl-CoA. Very-long-chain (3R)-3-hydroxyacyl-CoA <=> Very-long-chain trans-2,3-dehydroacyl-CoA + H2O (R10827, EC 4.2.1.134). Catalysed by very-long-chain (3R)-3-hydroxyacyl-CoA dehydratase: hacd4 (134009867), hacd2 (134017391), hacd3 (134021490), 134027783, hacd1 (134034711).
  Very-long-chain trans-2,3-dehydroacyl-CoA <=> Very-long-chain acyl-CoA. Very-long-chain acyl-CoA + NADP+ <=> Very-long-chain trans-2,3-dehydroacyl-CoA + NADPH + H+ (R10828, EC 1.3.1.93). Catalysed by very-long-chain enoyl-CoA reductase: tecra (134010235), tecrb (134016263), tecrl2a (134034786), 134036825.
  UDP-glucose <=> D-Glucose 1-phosphate. UDP-glucose + H2O <=> UMP + D-Glucose 1-phosphate (R00287, EC 3.6.1.9). Catalysed by ectonucleotide pyrophosphatase/phosphodiesterase family member 1/3: enpp1 (134025341), 134041077.
  UDP-glucose <=> D-Glucose 1-phosphate. UTP + D-Glucose 1-phosphate <=> Diphosphate + UDP-glucose (R00289, EC 2.7.7.9). Catalysed by UTP--glucose-1-phosphate uridylyltransferase: 134008434, ugp2b (134022158).
  UDP-glucose <=> Amylose. UDP-glucose + Amylose <=> UDP + Amylose (R00292, EC 2.4.1.11). Catalysed by glycogen synthase: gys2 (134037340), gys1 (134038870); glycogenin: gyg2 (134007798), gyg1a (134026413), gyg1b (134034638).
  D-Fructose <=> D-Fructose 6-phosphate. ATP + D-Fructose <=> ADP + D-Fructose 6-phosphate (R00760, EC 2.7.1.1). Catalysed by hexokinase: 134008497, hk2, 134022464, hkdc1.
  Sucrose <=> D-Fructose. Sucrose + H2O <=> D-Fructose + D-Glucose (R00801, EC 3.2.1.20). Catalysed by maltase-glucoamylase: si (134029265); lysosomal alpha-glucosidase: gaa2 (134009036), gaa (134012777); neutral alpha-glucosidase C: ganc (134026485).
  (S)-3-Methyl-2-oxopentanoic acid + Enzyme N6-(lipoyl)lysine <=> [Dihydrolipoyllysine-residue (2-methylpropanoyl)transferase] S-(2-methylbutanoyl)dihydrolipoyllysine + CO2 (R04225, EC 1.2.4.4). Catalysed by 2-oxoisovalerate dehydrogenase E1 component subunit alpha: bckdha (134028696); 2-oxoisovalerate dehydrogenase E1 component subunit beta: bckdhb (134023166).
  Episterol + 2 Ferrocytochrome b5 + Oxygen + 2 H+ <=> 5,7,24(28)-Ergostatrienol + 2 Ferricytochrome b5 + 2 H2O (R07505). Catalysed by Delta7-sterol 5-desaturase: sc5d.
  Enzyme N6-(dihydrolipoyl)lysine + NAD+ <=> Enzyme N6-(lipoyl)lysine + NADH + H+ (R07618, EC 1.8.1.4). Catalysed by dihydrolipoyl dehydrogenase: dldh.

Other genes on the map
  bpnt2 (134036456): Golgi-resident PAP phosphatase [K15759; EC 3.1.3.7]

The pathway described above: Biosynthesis of secondary metabolites - Osmerus eperlanus (European smelt)
KEGG pathway oep01110

Modules complete in this genome
  C10-C20 isoprenoid biosynthesis, non-plant eukaryotes (M00367)
  C5 isoprenoid biosynthesis, mevalonate pathway (M00095)
  Heme biosynthesis, animals and fungi, glycine => heme (M00868)
